One subsystem of AGORA2 Blautia nov ERR2230072, a genome-scale metabolic model of Blautia nov ERR2230072, version 2.01: 119 reactions and 127 genes (part 2 of 2).

reaction | equation | compartment | EC | gene rule | PMID
Glycyl-L-tyrosine transport via ABC system | ATP [cytosol] + Glycyl-L-tyrosine [extracellular space] + H2O [cytosol] -> ADP [cytosol] + Glycyl-L-tyrosine [cytosol] + H+ [cytosol] + phosphate [cytosol] | several | - | (ERR2230072.contigs.RAST.CDS.715 or ERR2230072.contigs.RAST.CDS.897) or ERR2230072.contigs.RAST.CDS.895 or (ERR2230072.contigs.RAST.CDS.714 or ERR2230072.contigs.RAST.CDS.898) or (ERR2230072.contigs.RAST.CDS.713 or ERR2230072.contigs.RAST.CDS.2395 or ERR2230072.contigs.RAST.CDS.1261 or ERR2230072.contigs.RAST.CDS.899) | -
H2O Transport via Diffusion | H2O [extracellular space] <-> H2O [cytosol] | several | - | - | -
hydrogen transport | Hydrogen [cytosol] <-> Hydrogen [extracellular space] | several | - | - | -
Heme transport via ABC system | ATP [cytosol] + H2O [cytosol] + Protoheme [extracellular space] -> ADP [cytosol] + H+ [cytosol] + Protoheme [cytosol] + phosphate [cytosol] | several | 3.6.3.41 | - | -
Mercury (Hg+2) ABC transporter | ATP [cytosol] + H2O [cytosol] + Hg2+ [cytosol] -> ADP [cytosol] + H+ [cytosol] + Hg2+ [extracellular space] + phosphate [cytosol] | several | - | ERR2230072.contigs.RAST.CDS.25 or ERR2230072.contigs.RAST.CDS.2417 or ERR2230072.contigs.RAST.CDS.2880 or ERR2230072.contigs.RAST.CDS.2418 or ERR2230072.contigs.RAST.CDS.687 | -
L-histidine transport via ABC system | ATP [cytosol] + H2O [cytosol] + L-histidine [extracellular space] -> ADP [cytosol] + H+ [cytosol] + L-histidine [cytosol] + phosphate [cytosol] | several | 3.6.3.21 | ERR2230072.contigs.RAST.CDS.1665 | -
Hypoxanthine Transport | Hypoxanthine [extracellular space] <-> Hypoxanthine [cytosol] | several | - | ERR2230072.contigs.RAST.CDS.1829 | -
L-isoleucine transport via ABC system | ATP [cytosol] + H2O [cytosol] + L-isoleucine [extracellular space] -> ADP [cytosol] + H+ [cytosol] + L-isoleucine [cytosol] + phosphate [cytosol] | several | - | ERR2230072.contigs.RAST.CDS.2437 or ERR2230072.contigs.RAST.CDS.2441 or ERR2230072.contigs.RAST.CDS.2439 or ERR2230072.contigs.RAST.CDS.2438 or ERR2230072.contigs.RAST.CDS.2440 | -
L-leucine transport via ABC system | ATP [cytosol] + H2O [cytosol] + L-leucine [extracellular space] -> ADP [cytosol] + H+ [cytosol] + L-leucine [cytosol] + phosphate [cytosol] | several | - | ERR2230072.contigs.RAST.CDS.2437 or ERR2230072.contigs.RAST.CDS.2441 or ERR2230072.contigs.RAST.CDS.2439 or ERR2230072.contigs.RAST.CDS.2438 or ERR2230072.contigs.RAST.CDS.2440 | -
L-Lactate Reversible Transport via Proton Symport | H+ [extracellular space] + L-lactate [extracellular space] <-> H+ [cytosol] + L-lactate [cytosol] | several | - | - | -
maltohexaose transport via ABC system | ATP [cytosol] + H2O [cytosol] + Maltohexaose [extracellular space] -> ADP [cytosol] + H+ [cytosol] + Maltohexaose [cytosol] + phosphate [cytosol] | several | - | ERR2230072.contigs.RAST.CDS.289 or ERR2230072.contigs.RAST.CDS.288 | -
Maltotriose transport via ABC system | ATP [cytosol] + H2O [cytosol] + maltotriose [extracellular space] -> ADP [cytosol] + H+ [cytosol] + maltotriose [cytosol] + phosphate [cytosol] | several | 3.6.3 | unknown genes and ERR2230072.contigs.RAST.CDS.288 and ERR2230072.contigs.RAST.CDS.289 | -
maltose transport via ABC system | ATP [cytosol] + H2O [cytosol] + Maltose [extracellular space] -> ADP [cytosol] + H+ [cytosol] + Maltose [cytosol] + phosphate [cytosol] | several | 3.6.3.19 | ((ERR2230072.contigs.RAST.CDS.2389 or ERR2230072.contigs.RAST.CDS.609 or ERR2230072.contigs.RAST.CDS.1730 or ERR2230072.contigs.RAST.CDS.994) and (ERR2230072.contigs.RAST.CDS.2390 or ERR2230072.contigs.RAST.CDS.995 or ERR2230072.contigs.RAST.CDS.610 or ERR2230072.contigs.RAST.CDS.1729) and (ERR2230072.contigs.RAST.CDS.1731 or ERR2230072.contigs.RAST.CDS.2388 or ERR2230072.contigs.RAST.CDS.993 or ERR2230072.contigs.RAST.CDS.2237)) or (ERR2230072.contigs.RAST.CDS.387 or ERR2230072.contigs.RAST.CDS.2387) or (ERR2230072.contigs.RAST.CDS.288 and ERR2230072.contigs.RAST.CDS.289 and unknown gene) | -
maltose transport via PEP:Pyr PTS | Maltose [extracellular space] + Phosphoenolpyruvate [cytosol] -> Maltose 6-phosphate [cytosol] + Pyruvate [cytosol] | several | - | unknown gene and (ERR2230072.contigs.RAST.CDS.1167 or ERR2230072.contigs.RAST.CDS.424 or ERR2230072.contigs.RAST.CDS.2905) and unknown genes | -
D-mannose transport via PEP:Pyr PTS | D-Mannose [extracellular space] + Phosphoenolpyruvate [cytosol] -> D-Mannose 6-phosphate [cytosol] + Pyruvate [cytosol] | several | - | unknown genes and (ERR2230072.contigs.RAST.CDS.1167 or ERR2230072.contigs.RAST.CDS.424 or ERR2230072.contigs.RAST.CDS.2905) and unknown gene | -
L-methionyl-L-alanine transport via ABC system | ATP [cytosol] + H2O [cytosol] + L-methionyl-L-alanine [extracellular space] -> ADP [cytosol] + H+ [cytosol] + L-methionyl-L-alanine [cytosol] + phosphate [cytosol] | several | - | (ERR2230072.contigs.RAST.CDS.897 or ERR2230072.contigs.RAST.CDS.715) or ERR2230072.contigs.RAST.CDS.895 or (ERR2230072.contigs.RAST.CDS.898 or ERR2230072.contigs.RAST.CDS.714) or (ERR2230072.contigs.RAST.CDS.1261 or ERR2230072.contigs.RAST.CDS.899 or ERR2230072.contigs.RAST.CDS.713 or ERR2230072.contigs.RAST.CDS.2395) | -
D-methionine transport via ABC system | ATP [cytosol] + H2O [cytosol] + D-Methionine [extracellular space] -> ADP [cytosol] + H+ [cytosol] + D-Methionine [cytosol] + phosphate [cytosol] | several | - | unknown gene and ERR2230072.contigs.RAST.CDS.527 and ERR2230072.contigs.RAST.CDS.529 | -
L-methionine S-oxide transport via ABC system | ATP [cytosol] + H2O [cytosol] + L-Methionine Sulfoxide [extracellular space] -> ADP [cytosol] + H+ [cytosol] + L-Methionine Sulfoxide [cytosol] + phosphate [cytosol] | several | - | unknown gene and ERR2230072.contigs.RAST.CDS.529 and ERR2230072.contigs.RAST.CDS.527 | -
L-methionine R-oxide transport via ABC system | ATP [cytosol] + H2O [cytosol] + L-methionine-R-sulfoxide [extracellular space] -> ADP [cytosol] + H+ [cytosol] + L-methionine-R-sulfoxide [cytosol] + phosphate [cytosol] | several | - | ERR2230072.contigs.RAST.CDS.529 and ERR2230072.contigs.RAST.CDS.527 and unknown gene | -
L-methionine transport via ABC system | ATP [cytosol] + H2O [cytosol] + L-methionine [extracellular space] -> ADP [cytosol] + H+ [cytosol] + L-methionine [cytosol] + phosphate [cytosol] | several | - | unknown gene and ERR2230072.contigs.RAST.CDS.529 and ERR2230072.contigs.RAST.CDS.527 | -
Menaquinone secretion (menaquinone 7) | Menaquinone 7 [extracellular space] -> Menaquinone 7 [cytosol] | several | - | - | -
mannitol transport via PEP:Pyr PTS | D-Mannitol [extracellular space] + Phosphoenolpyruvate [cytosol] -> D-Mannitol 1-phosphate [cytosol] + Pyruvate [cytosol] | several | - | unknown genes and (ERR2230072.contigs.RAST.CDS.1167 or ERR2230072.contigs.RAST.CDS.2905 or ERR2230072.contigs.RAST.CDS.424) and unknown gene | -
manganese transport in via proton symport | H+ [extracellular space] + Mn2+ [extracellular space] -> H+ [cytosol] + Mn2+ [cytosol] | several | - | - | -
Sodium Proton Antiporter (H:Na Is 1:1) | H+ [extracellular space] + Sodium [cytosol] <-> H+ [cytosol] + Sodium [extracellular space] | several | - | ERR2230072.contigs.RAST.CDS.2146 or (ERR2230072.contigs.RAST.CDS.1374 and ERR2230072.contigs.RAST.CDS.2146) | -
Transport of Ammonium ion | Ammonium [extracellular space] <-> Ammonium [cytosol] | several | 3.2.1.18 | - | -
nitrite transport in via proton symport, reversible | H+ [extracellular space] + Nitrite [extracellular space] <-> H+ [cytosol] + Nitrite [cytosol] | several | - | ERR2230072.contigs.RAST.CDS.2929 | -
O2 transport in via diffusion | O2 [extracellular space] -> O2 [cytosol] | several | - | - | -
Octadecanoate transport via proton symport | H+ [extracellular space] + octadecanoate (n-C18:0) [extracellular space] -> H+ [cytosol] + octadecanoate (n-C18:0) [cytosol] | several | - | - | -
Lead (Pb+2) ABC transporter | ATP [cytosol] + H2O [cytosol] + Lead [cytosol] -> ADP [cytosol] + H+ [cytosol] + Lead [extracellular space] + phosphate [cytosol] | several | - | ERR2230072.contigs.RAST.CDS.687 or ERR2230072.contigs.RAST.CDS.2880 or ERR2230072.contigs.RAST.CDS.2418 or ERR2230072.contigs.RAST.CDS.2417 or ERR2230072.contigs.RAST.CDS.25 | -
L-phenylalanine reversible transport via proton symport | H+ [extracellular space] + L-phenylalanine [extracellular space] <-> H+ [cytosol] + L-phenylalanine [cytosol] | several | - | - | -
phosphate transport via ABC system | ATP [cytosol] + H2O [cytosol] + phosphate [extracellular space] -> ADP [cytosol] + H+ [cytosol] + 2 phosphate [cytosol] | several | 3.6.3.27 | ERR2230072.contigs.RAST.CDS.1078 and ERR2230072.contigs.RAST.CDS.1077 and ERR2230072.contigs.RAST.CDS.1080 and ERR2230072.contigs.RAST.CDS.1079 | -
PIt7ir | 3 Sodium [extracellular space] + phosphate [extracellular space] -> 3 Sodium [cytosol] + phosphate [cytosol] | several | - | ERR2230072.contigs.RAST.CDS.1685 or ERR2230072.contigs.RAST.CDS.281 | -
Pantothenate sodium symporter | Sodium [extracellular space] + (R)-Pantothenate [extracellular space] -> Sodium [cytosol] + (R)-Pantothenate [cytosol] | several | - | - | -
proline transporter | Sodium [extracellular space] + L-proline [extracellular space] <-> Sodium [cytosol] + L-proline [cytosol] | several | - | ERR2230072.contigs.RAST.CDS.892 or ERR2230072.contigs.RAST.CDS.2877 | -
Putrescine-ABC transport | ATP [cytosol] + H2O [cytosol] + Putrescine [extracellular space] -> ADP [cytosol] + H+ [cytosol] + phosphate [cytosol] + Putrescine [cytosol] | several | 3.6.3.31 | (ERR2230072.contigs.RAST.CDS.2909 or ERR2230072.contigs.RAST.CDS.2901) and (ERR2230072.contigs.RAST.CDS.2911 or ERR2230072.contigs.RAST.CDS.2904) and (ERR2230072.contigs.RAST.CDS.2910 or ERR2230072.contigs.RAST.CDS.2902) and unknown genes and ERR2230072.contigs.RAST.CDS.2903 | -
riboflavin transport in via proton symport reversible | H+ [extracellular space] + Riboflavin [extracellular space] <-> H+ [cytosol] + Riboflavin [cytosol] | several | - | ERR2230072.contigs.RAST.CDS.1158 or ERR2230072.contigs.RAST.CDS.163 | -
salicin transport via PEP:Pyr PTS | Phosphoenolpyruvate [cytosol] + Salicin [extracellular space] -> Pyruvate [cytosol] + Salicin 6-phosphate [cytosol] | several | - | unknown genes and (ERR2230072.contigs.RAST.CDS.424 or ERR2230072.contigs.RAST.CDS.2905 or ERR2230072.contigs.RAST.CDS.1167) | -
D sorbitol transport via PEPPyr PTS | Phosphoenolpyruvate [cytosol] + D-glucitol [extracellular space] -> Pyruvate [cytosol] + D-Sorbitol 6-phosphate [cytosol] | several | - | (ERR2230072.contigs.RAST.CDS.1167 or ERR2230072.contigs.RAST.CDS.2905 or ERR2230072.contigs.RAST.CDS.424) and unknown genes | -
L-serine reversible transport via proton symport | H+ [extracellular space] + L-serine [extracellular space] <-> H+ [cytosol] + L-serine [cytosol] | several | - | - | -
Siroheme transport via ABC system | ATP [cytosol] + H2O [cytosol] + Siroheme [extracellular space] -> ADP [cytosol] + H+ [cytosol] + phosphate [cytosol] + Siroheme [cytosol] | several | - | - | -
spermidine transport via ABC system | ATP [cytosol] + H2O [cytosol] + Spermidine [extracellular space] -> ADP [cytosol] + H+ [cytosol] + phosphate [cytosol] + Spermidine [cytosol] | several | 3.6.3.31 | (ERR2230072.contigs.RAST.CDS.2902 or ERR2230072.contigs.RAST.CDS.2910) and unknown genes and ERR2230072.contigs.RAST.CDS.2903 and (ERR2230072.contigs.RAST.CDS.2901 or ERR2230072.contigs.RAST.CDS.2909) and (ERR2230072.contigs.RAST.CDS.2911 or ERR2230072.contigs.RAST.CDS.2904) | -
succinate transport via proton symport | H+ [extracellular space] + Succinate [extracellular space] <-> H+ [cytosol] + Succinate [cytosol] | several | - | - | -
sucrose transport via PEP:Pyr PTS | Phosphoenolpyruvate [cytosol] + Sucrose [extracellular space] -> Pyruvate [cytosol] + Sucrose 6-phosphate [cytosol] | several | 2.7.1.69 | unknown genes and (ERR2230072.contigs.RAST.CDS.424 or ERR2230072.contigs.RAST.CDS.2905 or ERR2230072.contigs.RAST.CDS.1167) and unknown gene | -
sulfate transport via ABC system | ATP [cytosol] + H2O [cytosol] + sulfate [extracellular space] -> ADP [cytosol] + H+ [cytosol] + phosphate [cytosol] + sulfate [cytosol] | several | 3.6.3.25 | ERR2230072.contigs.RAST.CDS.3074 and ERR2230072.contigs.RAST.CDS.3076 and ERR2230072.contigs.RAST.CDS.3073 and (ERR2230072.contigs.RAST.CDS.3071 or ERR2230072.contigs.RAST.CDS.3075) | -
Thiamine Transport in via Proton Antiport | H+ [cytosol] + Thiamin [extracellular space] <-> H+ [extracellular space] + Thiamin [cytosol] | several | - | ERR2230072.contigs.RAST.CDS.370 | -
trehalose transport via PEP:Pyr PTS | Phosphoenolpyruvate [cytosol] + Trehalose [extracellular space] -> Pyruvate [cytosol] + alpha,alpha-Trehalose 6-phosphate [cytosol] | several | 2.7.1.69 | unknown genes and (ERR2230072.contigs.RAST.CDS.1167 or ERR2230072.contigs.RAST.CDS.2905 or ERR2230072.contigs.RAST.CDS.424) and unknown gene | -
thiosulfate transport via ABC system | ATP [cytosol] + H2O [cytosol] + thiosulfate(2-) [extracellular space] -> ADP [cytosol] + H+ [cytosol] + phosphate [cytosol] + thiosulfate(2-) [cytosol] | several | 3.6.3.25 | ERR2230072.contigs.RAST.CDS.3073 or ERR2230072.contigs.RAST.CDS.3076 | -
Tetradecanoate transport via proton symport | H+ [extracellular space] + tetradecanoate (n-C14:0) [extracellular space] -> H+ [cytosol] + tetradecanoate (n-C14:0) [cytosol] | several | - | - | -
L-tyrosine reversible transport via proton symport | H+ [extracellular space] + L-tyrosine [extracellular space] <-> H+ [cytosol] + L-tyrosine [cytosol] | several | - | - | -
uracil transport in via proton symport | H+ [extracellular space] + uracil [extracellular space] -> H+ [cytosol] + uracil [cytosol] | several | - | ERR2230072.contigs.RAST.CDS.370 or ERR2230072.contigs.RAST.CDS.1817 | -
L-valine transport via ABC system | ATP [cytosol] + H2O [cytosol] + L-valine [extracellular space] -> ADP [cytosol] + H+ [cytosol] + phosphate [cytosol] + L-valine [cytosol] | several | - | ERR2230072.contigs.RAST.CDS.2437 or ERR2230072.contigs.RAST.CDS.2441 or ERR2230072.contigs.RAST.CDS.2439 or ERR2230072.contigs.RAST.CDS.2438 or ERR2230072.contigs.RAST.CDS.2440 | -
xanthine transport in via proton symport | H+ [extracellular space] + Xanthine [extracellular space] -> H+ [cytosol] + Xanthine [cytosol] | several | - | ERR2230072.contigs.RAST.CDS.1721 | -
D-xylose transport via ABC system | ATP [cytosol] + H2O [cytosol] + aldehydo-D-xylose [extracellular space] -> ADP [cytosol] + H+ [cytosol] + phosphate [cytosol] + aldehydo-D-xylose [cytosol] | several | - | unknown gene and ERR2230072.contigs.RAST.CDS.833 and unknown gene | -
D-Xylose Reversible Transport | aldehydo-D-xylose [extracellular space] <-> aldehydo-D-xylose [cytosol] | several | - | ERR2230072.contigs.RAST.CDS.2226 | -
zinc transport via ABC system | ATP [cytosol] + H2O [cytosol] + Zinc [extracellular space] -> ADP [cytosol] + H+ [cytosol] + phosphate [cytosol] + Zinc [cytosol] | several | 3.6.3.5 | ERR2230072.contigs.RAST.CDS.1169 and ERR2230072.contigs.RAST.CDS.1171 and ERR2230072.contigs.RAST.CDS.1170 | -
Major Facilitator (Mfs) Tcdb:2.A.18.6.3 | L-glutamate [extracellular space] + Sodium [extracellular space] -> L-glutamate [cytosol] + Sodium [cytosol] | several | - | ERR2230072.contigs.RAST.CDS.1127 or ERR2230072.contigs.RAST.CDS.2276 or ERR2230072.contigs.RAST.CDS.2593 or ERR2230072.contigs.RAST.CDS.1455 | -
Major Facilitator(MFS) TCDB:2.A.1.14.6 | Chloride [extracellular space] <-> Chloride [cytosol] | several | - | ERR2230072.contigs.RAST.CDS.686 | -
Copper transport via ABC system | ATP [cytosol] + Cu2+ [extracellular space] + H2O [cytosol] -> ADP [cytosol] + Cu2+ [cytosol] + H+ [cytosol] + phosphate [cytosol] | several | 3.6.3.4 | ERR2230072.contigs.RAST.CDS.25 or ERR2230072.contigs.RAST.CDS.2417 or ERR2230072.contigs.RAST.CDS.2418 or ERR2230072.contigs.RAST.CDS.2880 or ERR2230072.contigs.RAST.CDS.687 | -
Copper export via ATPase | ATP [cytosol] + Cu2+ [cytosol] + H2O [cytosol] -> ADP [cytosol] + Cu2+ [extracellular space] + H+ [cytosol] + phosphate [cytosol] | several | 3.6.3, 3.6.3.4 | ERR2230072.contigs.RAST.CDS.25 or ERR2230072.contigs.RAST.CDS.2417 or ERR2230072.contigs.RAST.CDS.2880 or ERR2230072.contigs.RAST.CDS.2418 or ERR2230072.contigs.RAST.CDS.687 | -
potassium transport via uniport reversible (facilitated diffusion) | potassium [extracellular space] <-> potassium [cytosol] | several | - | - | -
potassium proton antiporter irreversible | H+ [extracellular space] + potassium [cytosol] -> H+ [cytosol] + potassium [extracellular space] | several | - | ERR2230072.contigs.RAST.CDS.912 or ERR2230072.contigs.RAST.CDS.1441 or (ERR2230072.contigs.RAST.CDS.1440 or ERR2230072.contigs.RAST.CDS.911) | -
magnesium transport via ABC system | ATP [cytosol] + H2O [cytosol] + magnesium [extracellular space] -> ADP [cytosol] + H+ [cytosol] + magnesium [cytosol] + phosphate [cytosol] | several | 3.6.3.2 | - | -
magnesium transport in/out via permease (no H+) | magnesium [cytosol] <-> magnesium [extracellular space] | several | - | ERR2230072.contigs.RAST.CDS.3133 | -
D-ribose transport out via ABC system | ATP [cytosol] + H2O [cytosol] + D-ribose [cytosol] -> ADP [cytosol] + H+ [cytosol] + phosphate [cytosol] + D-ribose [extracellular space] | several | - | (ERR2230072.contigs.RAST.CDS.176 or ERR2230072.contigs.RAST.CDS.1811 or ERR2230072.contigs.RAST.CDS.1504 or ERR2230072.contigs.RAST.CDS.2316 or ERR2230072.contigs.RAST.CDS.2287 or ERR2230072.contigs.RAST.CDS.829 or ERR2230072.contigs.RAST.CDS.2505 or ERR2230072.contigs.RAST.CDS.2495 or ERR2230072.contigs.RAST.CDS.1795 or ERR2230072.contigs.RAST.CDS.2491 or ERR2230072.contigs.RAST.CDS.2306 or ERR2230072.contigs.RAST.CDS.323) and (ERR2230072.contigs.RAST.CDS.2492 or ERR2230072.contigs.RAST.CDS.2506 or ERR2230072.contigs.RAST.CDS.2494 or ERR2230072.contigs.RAST.CDS.2307 or ERR2230072.contigs.RAST.CDS.2288 or ERR2230072.contigs.RAST.CDS.3154 or ERR2230072.contigs.RAST.CDS.177 or ERR2230072.contigs.RAST.CDS.1505) and ERR2230072.contigs.RAST.CDS.2504 and unknown gene | -
D-ribose transport via ABC system | ATP [cytosol] + H2O [cytosol] + D-ribose [extracellular space] -> ADP [cytosol] + H+ [cytosol] + phosphate [cytosol] + D-ribose [cytosol] | several | 3.6.3.17 | unknown gene and (ERR2230072.contigs.RAST.CDS.2288 or ERR2230072.contigs.RAST.CDS.3154 or ERR2230072.contigs.RAST.CDS.177 or ERR2230072.contigs.RAST.CDS.1505 or ERR2230072.contigs.RAST.CDS.2492 or ERR2230072.contigs.RAST.CDS.2506 or ERR2230072.contigs.RAST.CDS.2307 or ERR2230072.contigs.RAST.CDS.2494) and (ERR2230072.contigs.RAST.CDS.1811 or ERR2230072.contigs.RAST.CDS.176 or ERR2230072.contigs.RAST.CDS.829 or ERR2230072.contigs.RAST.CDS.2316 or ERR2230072.contigs.RAST.CDS.2287 or ERR2230072.contigs.RAST.CDS.1504 or ERR2230072.contigs.RAST.CDS.1795 or ERR2230072.contigs.RAST.CDS.2495 or ERR2230072.contigs.RAST.CDS.2505 or ERR2230072.contigs.RAST.CDS.2491 or ERR2230072.contigs.RAST.CDS.2306 or ERR2230072.contigs.RAST.CDS.323) and ERR2230072.contigs.RAST.CDS.2504 | -

Subsystem: Transport, extracellular